# Caprolactam degradation - rtea
KEGG pathway rtea00930
Organism: rtea
Derived from the reference map by orthology, which does not show that the pathway is active here.
Class: Metabolism > Xenobiotics biodegradation and metabolism

## Reactions
- epsilon-Caprolactone => 6-Hydroxyhexanoic acid. epsilon-Caprolactone + H2O <=> 6-Hydroxyhexanoic acid (R03751, EC 3.1.1.17). Catalysed by gluconolactonase: HK414_04780.
- 5-Carboxy-2-pentenoyl-CoA => (3S)-3-Hydroxyadipyl-CoA. 5-Carboxy-2-pentenoyl-CoA + H2O <=> (3S)-3-Hydroxyadipyl-CoA (R06942, EC 4.2.1.17). Catalysed by enoyl-CoA hydratase: HK414_03685; 3-hydroxyacyl-CoA dehydrogenase / enoyl-CoA hydratase / 3-hydroxybutyryl-CoA epimerase: HK414_22340.
- (3S)-3-Hydroxyadipyl-CoA => 3-Oxoadipyl-CoA. (3S)-3-Hydroxyadipyl-CoA + NAD+ <=> 3-Oxoadipyl-CoA + NADH + H+ (R06941, EC 1.1.1.35). Catalysed by 3-hydroxyacyl-CoA dehydrogenase / enoyl-CoA hydratase / 3-hydroxybutyryl-CoA epimerase: HK414_22340.
